AGORA2 Enterococcus faecalis JH1: Purine catabolism
Organism: Enterococcus faecalis JH1
23 reactions and 33 genes.

1. 5aizc decarboxylase (5AIZCDC), EC 4.1.1.21
   5-amino-1-(5-phospho-D-ribosyl)imidazole-4-carboxylate + H+ → 5-amino-1-(5-phospho-D-ribosyl)imidazole + CO2  (cytosol)
   Genes: ((EFIG_RS15430 or EFIG_RS17135) and EFIG_RS15435) or (EFIG_RS17135 or EFIG_RS15430) or EFIG_RS15435 or WP_002355450.1
   MetaNetX MNXR81638

2. 5-Hydroxyisourate amidohydrolase (5HISAH)
   5-Hydroxyisourate + H2O ⇌ 5-Hydroxy-2-oxo-4-ureido-2,5-dihydro-1H-imidazole-5-carboxylate + H+  (cytosol)
   Genes: EFIG_RS15100 or WP_002357412.1 or WP_002355715.1

3. 2-oxo-4-hydroxy-4-carboxy-5-ureidoimidazoline decarboxylase (ALLTNS), EC 4.1.1.97
   5-Hydroxy-2-oxo-4-ureido-2,5-dihydro-1H-imidazole-5-carboxylate + H+ → Allantoin + CO2  (cytosol)
   Genes: WP_002355939.1
   MetaNetX MNXR81788

4. allantoinase (ALLTN), EC 3.5.2.5
   Allantoin + H2O → allantoate + H+  (cytosol)
   Genes: EFIG_RS11415
   MetaNetX MNXR81659

5. Adenosine Deaminase (ADA), EC 3.5.4.4
   Adenosine + H2O + H+ → Inosine + Ammonium  (cytosol)
   Genes: WP_002356163.1 or EFIG_RS12160
   Rhea 24411; KEGG R01560; MetaNetX MNXR95432

6. Purine-Nucleoside Phosphorylase (Inosine) (PUNP5), EC 2.4.2.1, 2.4.2.15
   Inosine + phosphate ⇌ Hypoxanthine + alpha-D-Ribose 1-phosphate  (cytosol)
   Genes: (EFIG_RS12100 or EFIG_RS12095) or (WP_002356181.1 or WP_002356180.1)
   Rhea 27649; KEGG R01863; MetaNetX MNXR103347

7. Purine-Nucleoside Phosphorylase (Deoxyinosine) (PUNP6), EC 2.4.2.1, 2.4.2.4
   Deoxyinosine + phosphate ⇌ 2-Deoxy-D-ribose 1-phosphate + Hypoxanthine  (cytosol)
   Genes: (EFIG_RS12095 or EFIG_RS12100) or (WP_002356180.1 or WP_002356181.1)
   Rhea 27753; KEGG R02748; MetaNetX MNXR103348

8. Purine-Nucleoside Phosphorylase (Deoxyadenosine) (PUNP2), EC 2.4.2.1
   2-deoxyadenosine + phosphate ⇌ 2-Deoxy-D-ribose 1-phosphate + Adenine  (cytosol)
   Genes: (EFIG_RS12095 or EFIG_RS12100) or (WP_002356181.1 or WP_002356180.1)
   Rhea 27745; KEGG R02557; MetaNetX MNXR103344

9. Purine-Nucleoside Phosphorylase (Deoxyguanosine) (PUNP4), EC 2.4.2.1, 2.4.2.4
   Deoxyguanosine + phosphate ⇌ 2-Deoxy-D-ribose 1-phosphate + Guanine  (cytosol)
   Genes: (EFIG_RS12095 or EFIG_RS12100) or (WP_002356180.1 or WP_002356181.1)
   Rhea 27741; KEGG R01969; MetaNetX MNXR103346

10. Guanine Deaminase (GUAD), EC 3.5.4.3
   Guanine + H2O + H+ → Ammonium + Xanthine  (cytosol)
   Genes: WP_002372189.1 or (WP_002356163.1 or EFIG_RS12160)
   Rhea 14668; KEGG R01676; MetaNetX MNXR100464

11. Xanthine hydrolysis (XNTHNH)
   H2O + Xanthine ⇌ 5-Ureido-4-imidazole carboxylate + H+  (cytosol)
   Genes: EFIG_RS11485 or EFIG_RS08930 or WP_010784875.1

12. 5-Ureido-4-imidazole carboxylate hydrolase (UICH)
   5-Ureido-4-imidazole carboxylate + H2O + 2 H+ ⇌ 4-Amino-5-imidazolecarboxylic acid + CO2 + Ammonium  (cytosol)
   Genes: EFIG_RS07425 or WP_002364800.1

13. xanthine phosphoribosyltransferase (XPPT), EC 2.4.2.22, 2.4.2.8
   5-Phospho-alpha-D-ribose 1-diphosphate + Xanthine → Diphosphate + Xanthosine 5-phosphate  (cytosol)
   Genes: (WP_002356260.1 or EFIG_RS11740) or (WP_002356804.1 or EFIG_RS17150)
   KEGG R02142; MetaNetX MNXR105243

14. Xanthine:NAD+ Oxidoreductase (r0502), EC 1.17.1.4
   H2O + NAD+ + Xanthine → H+ + NADH + Urate  (cytosol)
   Genes: EFIG_RS18040 and EFIG_RS18040 and unknown gene
   MetaNetX MNXR5348

15. Urate-3-ribonucleoside:orthophosphate D-ribosyltransferase (URNRT)
   phosphate + Urate-3-ribonucleoside ⇌ alpha-D-Ribose 1-phosphate + Urate  (cytosol)
   Genes: WP_002356165.1 or EFIG_RS12150

16. Purine nucleoside:orthophosphate ribosyltransferase (PNSDOPRT)
   Nebularine + phosphate ⇌ Purine + alpha-D-Ribose 1-phosphate  (cytosol)
   Genes: WP_002356180.1 or WP_002356181.1

17. Purine-Nucleoside Phosphorylase (Guanosine) (PUNP3), EC 2.4.2.1, 2.4.2.15
   Guanosine + phosphate ⇌ Guanine + alpha-D-Ribose 1-phosphate  (cytosol)
   Genes: (EFIG_RS12095 or EFIG_RS12100) or (WP_002356180.1 or WP_002356181.1)
   Rhea 13236; KEGG R02147; MetaNetX MNXR103345

18. adenosine hydrolase (ADNUC), EC 3.2.2.8
   Adenosine + H2O → Adenine + D-ribose  (cytosol)
   Genes: EFIG_RS15835 or WP_002372239.1
   MetaNetX MNXR68287

19. N-Formiminoglycine hydroxylase (FGLYH)
   N-Formimidoylglycine ⇌ 4-Imidazolone + H2O + H+  (cytosol)
   Genes: EFIG_RS08930 or WP_010784875.1 or EFIG_RS11485

20. 5-Nucleotidase (IMP) (NTD11), EC 3.1.3.5, 3.1.3.99
   H2O + IMP → Inosine + phosphate  (cytosol)
   Genes: EFIG_RS12495 or WP_002386325.1
   Rhea 27721; KEGG R01126; MetaNetX MNXR102030

21. Ureidoglycine aminohydrolase (URDGLYAH), EC 3.5.3.26
   H2O + Ureidoglycine ⇌ Ammonium + (-)-Ureidoglycolate  (cytosol)
   Genes: WP_002364800.1 or EFIG_RS07425
   MetaNetX MNXR84385

22. ureidoglycolate dehydrogenase (URDGLYCD), EC 1.1.1.154
   NAD+ + (-)-Ureidoglycolate → H+ + NADH + Oxalureate  (cytosol)
   Genes: WP_002387891.1 or WP_002387891.1
   MetaNetX MNXR5296

23. (S)-urdglyc[c]:nad[c]P+ oxidoreductase (URDGLYCR), EC 1.1.1.154
   NADP+ + (-)-Ureidoglycolate ⇌ H+ + NADPH + Oxalureate  (cytosol)
   Genes: WP_002387891.1 or WP_002387891.1
   MetaNetX MNXR6856